A KEGG organism pathway
Organism: Prunus persica (peach) (Eukaryotes > Plants > Eudicots > Rose family) (part 5 of 5)
Derived from the reference map by orthology, which does not show that the pathway is active here.

## Further reactions
- Succinate <=> Fumarate. Quinone + Succinate <=> Hydroquinone + Fumarate (R02164, EC 1.3.5.1). Catalysed by succinate dehydrogenase (ubiquinone) flavoprotein subunit: 18769030; succinate dehydrogenase (ubiquinone) iron-sulfur subunit: 18772657, 18773504, 18783993.
- O-Phospho-L-homoserine <=> L-Cystathionine. O-Phospho-L-homoserine + L-Cysteine <=> L-Cystathionine + Orthophosphate (R13363, EC 2.5.1.160). Catalysed by plant cystathionine gamma-synthase: 18782333.
- L-Threonine <=> Glycine. L-Threonine <=> Glycine + Acetaldehyde (R00751, EC 4.1.2.48). Catalysed by threonine aldolase: 18775260.
- L-Threonine <=> 2-Oxobutanoate. L-Threonine <=> 2-Oxobutanoate + Ammonia (R00996, EC 4.3.1.19). Catalysed by threonine dehydratase: 18771681.
- Daidzein <=> 2'-Hydroxydaidzein. Daidzein + [Reduced NADPH---hemoprotein reductase] + Oxygen <=> 2'-Hydroxydaidzein + [Oxidized NADPH---hemoprotein reductase] + H2O (R06606, EC 1.14.14.90). Catalysed by isoflavone/4'-methoxyisoflavone 2'-hydroxylase: 18773681, 18773715, 18774146, 18774496, 18774581, 18774650.
- Pseudobaptigenin <=> 2',7-Dihydroxy-4',5'-methylenedioxyisoflavone. Pseudobaptigenin + [Reduced NADPH---hemoprotein reductase] + Oxygen <=> 2',7-Dihydroxy-4',5'-methylenedioxyisoflavone + [Oxidized NADPH---hemoprotein reductase] + H2O (R07746, EC 1.14.14.90). Catalysed by isoflavone/4'-methoxyisoflavone 2'-hydroxylase: 18773681, 18773715, 18774146, 18774496, 18774581, 18774650.
- Abscisate <=> 8'-Hydroxyabscisate. Abscisate + [Reduced NADPH---hemoprotein reductase] + Oxygen <=> 8'-Hydroxyabscisate + [Oxidized NADPH---hemoprotein reductase] + H2O (R07202, EC 1.14.14.137). Catalysed by (+)-abscisic acid 8'-hydroxylase: 18768553, 18771933, 18776649, 18793892.
- Abscisate <=> Abscisic acid glucose ester. Abscisate + UDP-glucose <=> Abscisic acid glucose ester + UDP (R07575, EC 2.4.1.263). Catalysed by abscisate beta-glucosyltransferase: 18766834, 18767270.
- dTDP-L-rhamnose <=> dTDP-4-oxo-6-deoxy-D-glucose. dTDP-L-rhamnose + NADP+ <=> dTDP-4-oxo-6-deoxy-D-glucose + NADPH + H+ (R08935, EC 1.1.1.-). Catalysed by 3,5-epimerase/4-reductase: 18777949.
- (6E)-8-Hydroxygeraniol <=> (6E)-8-Oxogeranial. (6E)-8-Hydroxygeraniol + 2 NADP+ <=> (6E)-8-Oxogeranial + 2 NADPH + 2 H+ (R08499, EC 1.1.1.324). Catalysed by 8-hydroxygeraniol dehydrogenase: 109949827, 109949828, 18772394, 18772397, 18772399, 18773163, 18773263, 18773379, 18773431, 18774545, 18774850, 18775537.
- Geranyl diphosphate <=> all-trans-Nonaprenyl diphosphate. Geranyl diphosphate + 7 Isopentenyl diphosphate <=> all-trans-Nonaprenyl diphosphate + 7 Diphosphate (R09250, EC 2.5.1.84). Catalysed by all-trans-nonaprenyl-diphosphate synthase: 18778932.
- Geranyl diphosphate <=> Geranyl phosphate. Geranyl diphosphate + H2O <=> Geranyl phosphate + Orthophosphate (R11551, EC 3.6.1.68). Catalysed by geranyl diphosphate phosphohydrolase: 18792770.
- delta-Carotene <=> epsilon-Carotene (R07840, EC 5.5.1.18). Catalysed by lycopene epsilon-cyclase: 18771479.
- beta-Carotene <=> 9-cis-beta-Carotene (R10282, EC 5.2.1.14). Catalysed by beta-carotene isomerase: 18768601.
- 9-cis-beta-Carotene <=> 9-cis-10'-Apo-beta-carotenal. 9-cis-beta-Carotene + Oxygen <=> 9-cis-10'-Apo-beta-carotenal + beta-Ionone (R10557, EC 1.13.11.68). Catalysed by 9-cis-beta-carotene 9',10'-cleaving dioxygenase: 18786914.
- 9-cis-10'-Apo-beta-carotenal <=> Carlactone. 9-cis-10'-Apo-beta-carotenal + 2 Oxygen <=> Carlactone + (2E,4E,6E)-7-Hydroxy-4-methylhepta-2,4,6-trienal (R10558, EC 1.13.11.69). Catalysed by carlactone synthase / all-trans-10'-apo-beta-carotenal 13,14-cleaving dioxygenase: 18789175.
- Links Echinenone and 3'-Hydroxyechinenone. Echinenone + 2 Reduced ferredoxin + H+ + Oxygen <=> 3'-Hydroxyechinenone + 2 Oxidized ferredoxin + H2O (R07561, EC 1.14.15.24). Catalysed by beta-carotene 3-hydroxylase: 18777389, 18787302.
- Links 3'-Hydroxyechinenone and Adonixanthin. 3'-Hydroxyechinenone + 2 Reduced ferredoxin + H+ + Oxygen <=> Adonixanthin + 2 Oxidized ferredoxin + H2O (R07569, EC 1.14.15.24). Catalysed by beta-carotene 3-hydroxylase: 18777389, 18787302.
- Echinenone <=> 3-Hydroxyechinenone. Echinenone + 2 Reduced ferredoxin + H+ + Oxygen <=> 3-Hydroxyechinenone + 2 Oxidized ferredoxin + H2O (R07562, EC 1.14.15.24). Catalysed by beta-carotene 3-hydroxylase: 18777389, 18787302.
- 3-Hydroxyechinenone <=> Adonixanthin. 3-Hydroxyechinenone + 2 Reduced ferredoxin + H+ + Oxygen <=> Adonixanthin + 2 Oxidized ferredoxin + H2O (R07570, EC 1.14.15.24). Catalysed by beta-carotene 3-hydroxylase: 18777389, 18787302.
- Violaxanthin <=> Capsorubin (R07320, EC 5.3.99.8). Catalysed by capsanthin/capsorubin synthase: 18772100, 18775332.
- Antheraxanthin <=> Capsanthin (R07321, EC 5.3.99.8). Catalysed by capsanthin/capsorubin synthase: 18772100, 18775332.
- Dihydrokaempferol <=> Taxifolin. Dihydrokaempferol + [Reduced NADPH---hemoprotein reductase] + Oxygen <=> Taxifolin + [Oxidized NADPH---hemoprotein reductase] + H2O (R03124, EC 1.14.14.82). Catalysed by flavonoid 3'-monooxygenase: 18777306.
- Dihydrokaempferol <=> Kaempferol. Dihydrokaempferol + 2-Oxoglutarate + Oxygen <=> Kaempferol + Succinate + CO2 + H2O (R03126, EC 1.14.20.6). Catalysed by flavonol synthase: 18788166, 18788410, 18789071, 18792331.
- Kaempferol <=> Quercetin. Kaempferol + [Reduced NADPH---hemoprotein reductase] + Oxygen <=> Quercetin + [Oxidized NADPH---hemoprotein reductase] + H2O (R06538, EC 1.14.14.82). Catalysed by flavonoid 3'-monooxygenase: 18777306.
- Kaempferol 3-O-glucoside <=> Kaempferol 3-O-beta-D-glucosyl-(1->2)-beta-D-glucoside. Kaempferol 3-O-glucoside + UDP-glucose <=> Kaempferol 3-O-beta-D-glucosyl-(1->2)-beta-D-glucoside + UDP (R06804, EC 2.4.1.239). Catalysed by flavonol-3-O-glucoside/galactoside glucosyltransferase: 18779862.
- Kaempferol-3-O-galactoside <=> Kaempferol 3-O-beta-D-glucosylgalactoside. Kaempferol-3-O-galactoside + UDP-glucose <=> Kaempferol 3-O-beta-D-glucosylgalactoside + UDP (R08128, EC 2.4.1.-). Catalysed by flavonol-3-O-glucoside/galactoside glucosyltransferase: 18779862.
- cis-3,4-Leucopelargonidin <=> Dihydrokaempferol. cis-3,4-Leucopelargonidin + 2-Oxoglutarate + Oxygen <=> Dihydrokaempferol + Succinate + CO2 + H2O (R06540, EC 1.14.20.4). Catalysed by anthocyanidin synthase: 18777055.
- cis-3,4-Leucopelargonidin <=> Afzelechin. cis-3,4-Leucopelargonidin + NADPH + H+ <=> Afzelechin + NADP+ + H2O (R06615, EC 1.17.1.3). Catalysed by leucoanthocyanidin reductase: 18789589.
- Pelargonidin <=> Pelargonidin 3-O-glucoside. Pelargonidin + UDP-glucose <=> Pelargonidin 3-O-glucoside + UDP (R06534, EC 2.4.1.115). Catalysed by anthocyanidin 3-O-glucosyltransferase: 18785045, 18791494.
- Fe-coproporphyrin III <=> Coproporphyrin III. Fe-coproporphyrin III + 2 H+ <=> Coproporphyrin III + Fe2+ (R11329, EC 4.99.1.9). Catalysed by protoporphyrin/coproporphyrin ferrochelatase: 18775486, 18788392.
- Aminofructose 6-phosphate <=> Iminoerythrose 4-phosphate. Aminofructose 6-phosphate + D-Ribose 5-phosphate <=> Iminoerythrose 4-phosphate + Sedoheptulose 7-phosphate (R06590, EC 2.2.1.1). Catalysed by transketolase: 18785217.
- Cadaverine <=> 5-Aminopentanal. Cadaverine + H2O + Oxygen <=> 5-Aminopentanal + Ammonia + Hydrogen peroxide (R06740, EC 1.4.3.21). Catalysed by primary-amine oxidase: 18777108, 18777493, 18790222, 18790558, 18791561, 18792067.
- AMP <=> ADP. ADP + H2O <=> AMP + Orthophosphate (R00122, EC 3.6.1.5). Catalysed by apyrase: 18789084; apyrase: 18770215.
- AMP <=> ADP. ATP + AMP <=> 2 ADP (R00127, EC 2.7.4.3). Catalysed by adenylate kinase: 18771366, 18775078, 18777377, 18784281, 18785374, 18789250; adenylate kinase: 18766515, 18790322.
- AMP <=> IMP. AMP + H2O <=> IMP + Ammonia (R00181, EC 3.5.4.6). Catalysed by AMP deaminase: 18772560, 18789902.
- IMP <=> 1-(5'-Phosphoribosyl)-5-formamido-4-imidazolecarboxamide. IMP + H2O <=> 1-(5'-Phosphoribosyl)-5-formamido-4-imidazolecarboxamide (R01127, EC 3.5.4.10). Catalysed by phosphoribosylaminoimidazolecarboxamide formyltransferase / IMP cyclohydrolase: 18777313.
- IMP <=> Xanthosine 5'-phosphate. IMP + NAD+ + H2O <=> Xanthosine 5'-phosphate + NADH + H+ (R01130, EC 1.1.1.205). Catalysed by IMP dehydrogenase: 18779725.
- Xanthosine 5'-phosphate <=> Xanthine. Xanthosine 5'-phosphate + Diphosphate <=> Xanthine + 5-Phospho-alpha-D-ribose 1-diphosphate (R02142, EC 2.4.2.8). Catalysed by hypoxanthine phosphoribosyltransferase: 18767705.
- Xanthosine 5'-phosphate <=> Xanthosine. Xanthosine 5'-phosphate + H2O <=> Xanthosine + Orthophosphate (R02719, EC 3.1.3.5). Catalysed by 5'/3'-nucleotidase: 18771206, 18783084, 18790958.
- L-Asparagine <=> L-Aspartate. L-Asparagine + H2O <=> L-Aspartate + Ammonia (R00485, EC 3.5.1.1). Catalysed by L-asparaginase / beta-aspartyl-peptidase: 18775774, 18792423.
- Sulfate <=> Adenylyl sulfate. ATP + Sulfate <=> Diphosphate + Adenylyl sulfate (R00529, EC 2.7.7.4). Catalysed by 3'-phosphoadenosine 5'-phosphosulfate synthase: 18791765, 18791800.
- L-Asparagine <=> L-Aspartate. ATP + L-Aspartate + L-Glutamine + H2O <=> AMP + Diphosphate + L-Asparagine + L-Glutamate (R00578, EC 6.3.5.4). Catalysed by asparagine synthase (glutamine-hydrolysing): 18772592, 18774233.
- N-Acetylornithine <=> L-Ornithine. N-Acetylornithine + H2O <=> Acetate + L-Ornithine (R00669, EC 3.5.1.14, 3.5.1.16). Catalysed by acetylornithine deacetylase: 18777073; aminoacylase: 18767701, 18792444.
- (S)-Lactate <=> Pyruvate. (S)-Lactate + NAD+ <=> Pyruvate + NADH + H+ (R00703, EC 1.1.1.27). Catalysed by L-lactate dehydrogenase: 18776406, 18792896.
- Ethanol <=> Acetaldehyde. Ethanol + NADP+ <=> Acetaldehyde + NADPH + H+ (R00746, EC 1.1.1.2). Catalysed by alcohol dehydrogenase (NADP+): 109949905, 18772554, 18772879, 18773134, 18773883, 18774610, 18789195.
- Ethanol <=> Acetaldehyde. Ethanol + NAD+ <=> Acetaldehyde + NADH + H+ (R00754, EC 1.1.1.1). Catalysed by alcohol dehydrogenase: 18775778, 18777668; S-(hydroxymethyl)glutathione dehydrogenase / alcohol dehydrogenase: 18766879, 18786967, 18793263, 18793903; alcohol dehydrogenase class-P: 18766308, 18766425, 18766820, 18767052, 18767541, 18767780.
- 5-Phosphoribosylamine <=> 5-Phospho-alpha-D-ribose 1-diphosphate. 5-Phosphoribosylamine + Diphosphate + L-Glutamate <=> L-Glutamine + 5-Phospho-alpha-D-ribose 1-diphosphate + H2O (R01072, EC 2.4.2.14). Catalysed by amidophosphoribosyltransferase: 18768178.
- L-Leucine <=> 4-Methyl-2-oxopentanoate. L-Leucine + 2-Oxoglutarate <=> 4-Methyl-2-oxopentanoate + L-Glutamate (R01090, EC 2.6.1.42). Catalysed by branched-chain amino acid aminotransferase: 18766367, 18767948, 18773202, 18789451, 18790912.
- Butanoyl-CoA <=> Crotonoyl-CoA. Butanoyl-CoA + FAD <=> FADH2 + Crotonoyl-CoA (R01175, EC 1.3.3.6, 1.3.8.7). Catalysed by acyl-CoA oxidase: 18769254, 18774067, 18775205, 18776752, 18779762; acyl-CoA dehydrogenase: 18791656.
- L-Asparagine <=> 3-Cyano-L-alanine. L-Asparagine <=> 3-Cyano-L-alanine + H2O (R01267, EC 3.5.5.4, 4.2.1.65). Catalysed by beta-cyano-L-alanine hydratase/nitrilase: 18770202, 18774569.
- alpha-D-Glucose <=> beta-D-Glucose (R01602, EC 5.1.3.3). Catalysed by aldose 1-epimerase: 18776339, 18777531, 18782314.
- beta-D-Glucose <=> beta-D-Glucose 6-phosphate. ATP + beta-D-Glucose <=> ADP + beta-D-Glucose 6-phosphate (R01600, EC 2.7.1.1). Catalysed by hexokinase: 18771791, 18773266, 18779707, 18781930, 18792370.
- alpha-D-Glucose <=> alpha-D-Glucose 6-phosphate. ATP + alpha-D-Glucose <=> ADP + alpha-D-Glucose 6-phosphate (R01786, EC 2.7.1.1). Catalysed by hexokinase: 18771791, 18773266, 18779707, 18781930, 18792370.
- (S)-3-Hydroxybutanoyl-CoA <=> Acetoacetyl-CoA. (S)-3-Hydroxybutanoyl-CoA + NAD+ <=> Acetoacetyl-CoA + NADH + H+ (R01975, EC 1.1.1.35). Catalysed by enoyl-CoA hydratase/3-hydroxyacyl-CoA dehydrogenase: 18769834, 18792635.
- 2-Hexaprenyl-3-methyl-5-hydroxy-6-methoxy-1,4-benzoquinone <=> Ubiquinone-6. 2-Hexaprenyl-3-methyl-5-hydroxy-6-methoxy-1,4-benzoquinone + S-Adenosyl-L-methionine <=> Ubiquinone-6 + S-Adenosyl-L-homocysteine (R02175, EC 2.1.1.64). Catalysed by polyprenyldihydroxybenzoate methyltransferase / 3-demethylubiquinol 3-O-methyltransferase: 18784017.
- N-Acetylornithine <=> N-Acetyl-L-glutamate 5-semialdehyde. N-Acetylornithine + 2-Oxoglutarate <=> N-Acetyl-L-glutamate 5-semialdehyde + L-Glutamate (R02283, EC 2.6.1.11). Catalysed by acetylornithine aminotransferase: 18779644, 18784355.
- Cinnamaldehyde <=> Cinnamoyl-CoA. Cinnamaldehyde + CoA + NADP+ <=> Cinnamoyl-CoA + NADPH + H+ (R02506, EC 1.2.1.44). Catalysed by cinnamoyl-CoA reductase: 18782836, 18783603, 18784457.
- (+)-Neomenthol <=> (-)-Menthone. (+)-Neomenthol + NADP+ <=> (-)-Menthone + NADPH + H+ (R02548, EC 1.1.1.208). Catalysed by (+)-neomenthol dehydrogenase: 109947660, 109947661, 18773396, 18777166, 18779716, 18785307, 18785308, 18785310, 18785421, 18785816, 18785929, 18787069, 18787433, 18787677, 18789334.
- Prunasin <=> Mandelonitrile. Prunasin + H2O <=> Mandelonitrile + D-Glucose (R02558, EC 3.2.1.118, 3.2.1.21). Catalysed by beta-glucosidase: 18768044, 18770404, 18770798, 18773165, 18773544, 18773605, 18773710, 18773790, 18774589, 18775350, 18775538, 18776767, 18778261, 18785825, 18786590, 18787638, 18790233, 18792862; beta-glucosidase: 18771678, 18773178, 18773440, 18774307, 18774793, 18775509, 18786211, 18786784, 18787238; beta-glucosidase: 18777625, 18778439, 18779132; prunasin beta-glucosidase: 18773049, 18773316, 18773503, 18773553, 18773594, 18773978, 18775073, 18783761.
- Long-chain acyl-CoA <=> Long-chain fatty acid. Long-chain acyl-CoA + H2O <=> Long-chain fatty acid + CoA (R09450, EC 3.1.2.2). Catalysed by acyl-coenzyme A thioesterase 1/2/4: 18784798.
- Long-chain acyl-CoA <=> Wax ester (R09474, EC 2.3.1.20). Catalysed by diacylglycerol/phytol O-acyltransferase: 18773000, 18782762.
- Long-chain acyl-CoA <=> Long-chain alcohol. Long-chain acyl-CoA + 2 NADPH + 2 H+ <=> Long-chain alcohol + 2 NADP+ + CoA (R10104, EC 1.2.1.84). Catalysed by alcohol-forming fatty acyl-CoA reductase: 18769251, 18772110, 18773281, 18774003, 18774898.
- Tropine <=> Tropinone. Tropine + NADP+ <=> Tropinone + NADPH + H+ (R02832, EC 1.1.1.206). Catalysed by tropinone reductase I: 18772074, 18772283, 18772667, 18772857, 18773390, 18773649, 18775119, 18775402, 18785627.
- Prunasin <=> Amygdalin. Prunasin + D-Glucose <=> Amygdalin + H2O (R02985, EC 3.2.1.117, 3.2.1.21). Catalysed by beta-glucosidase: 18768044, 18770404, 18770798, 18773165, 18773544, 18773605, 18773710, 18773790, 18774589, 18775350, 18775538, 18776767, 18778261, 18785825, 18786590, 18787638, 18790233, 18792862; beta-glucosidase: 18771678, 18773178, 18773440, 18774307, 18774793, 18775509, 18786211, 18786784, 18787238; beta-glucosidase: 18777625, 18778439, 18779132; amygdalin beta-glucosidase: 18770404, 18770479, 18770527, 18770931.
- (S)-3-Hydroxybutanoyl-CoA <=> Crotonoyl-CoA. (S)-3-Hydroxybutanoyl-CoA <=> Crotonoyl-CoA + H2O (R03026, EC 4.2.1.17). Catalysed by enoyl-CoA hydratase: 18793057; enoyl-CoA hydratase/3-hydroxyacyl-CoA dehydrogenase: 18769834, 18792635.
- (S)-2-Methylbutanoyl-CoA <=> 2-Methylbut-2-enoyl-CoA. (S)-2-Methylbutanoyl-CoA + Acceptor <=> 2-Methylbut-2-enoyl-CoA + Reduced acceptor (R03172, EC 1.3.8.7). Catalysed by acyl-CoA dehydrogenase: 18791656.
- Links (S)-2-Methylbutanoyl-CoA and CoA. (S)-2-Methylbutanoyl-CoA + Enzyme N6-(dihydrolipoyl)lysine <=> CoA + [Dihydrolipoyllysine-residue (2-methylpropanoyl)transferase] S-(2-methylbutanoyl)dihydrolipoyllysine (R03174, EC 2.3.1.168). Catalysed by 2-oxoisovalerate dehydrogenase E2 component (dihydrolipoyl transacylase): 18788401.
- Lathosterol <=> 5alpha-Cholest-8-en-3beta-ol (R03353, EC 5.3.3.5). Catalysed by cholestenol Delta-isomerase: 18793484.
- (3Z)-Phytochromobilin <=> Biliverdin. (3Z)-Phytochromobilin + 2 Oxidized ferredoxin <=> Biliverdin + 2 Reduced ferredoxin (R03678, EC 1.3.7.4). Catalysed by phytochromobilin:ferredoxin oxidoreductase: 18778367.
- 5-Phosphoribosylamine <=> 5'-Phosphoribosylglycinamide. ATP + 5-Phosphoribosylamine + Glycine <=> ADP + Orthophosphate + 5'-Phosphoribosylglycinamide (R04144, EC 6.3.4.13). Catalysed by phosphoribosylamine---glycine ligase: 18789040.
- 5'-Phosphoribosylglycinamide <=> 5'-Phosphoribosyl-N-formylglycinamide. 10-Formyltetrahydrofolate + 5'-Phosphoribosylglycinamide <=> Tetrahydrofolate + 5'-Phosphoribosyl-N-formylglycinamide (R04325, EC 2.1.2.2). Catalysed by phosphoribosylglycinamide formyltransferase: 18778458.
- 5'-Phosphoribosyl-N-formylglycinamide <=> 2-(Formamido)-N1-(5'-phosphoribosyl)acetamidine. ATP + 5'-Phosphoribosyl-N-formylglycinamide + L-Glutamine + H2O <=> ADP + Orthophosphate + 2-(Formamido)-N1-(5'-phosphoribosyl)acetamidine + L-Glutamate (R04463, EC 6.3.5.3). Catalysed by phosphoribosylformylglycinamidine synthase: 18766885, 18792919.
- 2-(Formamido)-N1-(5'-phosphoribosyl)acetamidine <=> Aminoimidazole ribotide. ATP + 2-(Formamido)-N1-(5'-phosphoribosyl)acetamidine <=> ADP + Orthophosphate + Aminoimidazole ribotide (R04208, EC 6.3.3.1). Catalysed by phosphoribosylformylglycinamidine cyclo-ligase: 18788778.
- 1-(5-Phospho-D-ribosyl)-5-amino-4-imidazolecarboxylate <=> Aminoimidazole ribotide. 1-(5-Phospho-D-ribosyl)-5-amino-4-imidazolecarboxylate <=> Aminoimidazole ribotide + CO2 (R04209, EC 4.1.1.21). Catalysed by phosphoribosylaminoimidazole carboxylase: 18774979.
- 1-(5-Phospho-D-ribosyl)-5-amino-4-imidazolecarboxylate <=> 1-(5'-Phosphoribosyl)-5-amino-4-(N-succinocarboxamide)-imidazole. ATP + 1-(5-Phospho-D-ribosyl)-5-amino-4-imidazolecarboxylate + L-Aspartate <=> ADP + Orthophosphate + 1-(5'-Phosphoribosyl)-5-amino-4-(N-succinocarboxamide)-imidazole (R04591, EC 6.3.2.6). Catalysed by phosphoribosylaminoimidazole-succinocarboxamide synthase: 18789294.
- 1-(5'-Phosphoribosyl)-5-amino-4-(N-succinocarboxamide)-imidazole <=> 1-(5'-Phosphoribosyl)-5-amino-4-imidazolecarboxamide. 1-(5'-Phosphoribosyl)-5-amino-4-(N-succinocarboxamide)-imidazole <=> Fumarate + 1-(5'-Phosphoribosyl)-5-amino-4-imidazolecarboxamide (R04559, EC 4.3.2.2). Catalysed by adenylosuccinate lyase: 18770765.
- 1-(5'-Phosphoribosyl)-5-amino-4-imidazolecarboxamide <=> 1-(5'-Phosphoribosyl)-5-formamido-4-imidazolecarboxamide. 10-Formyltetrahydrofolate + 1-(5'-Phosphoribosyl)-5-amino-4-imidazolecarboxamide <=> Tetrahydrofolate + 1-(5'-Phosphoribosyl)-5-formamido-4-imidazolecarboxamide (R04560, EC 2.1.2.3). Catalysed by phosphoribosylaminoimidazolecarboxamide formyltransferase / IMP cyclohydrolase: 18777313.
- (2S,3S)-3-Hydroxy-2-methylbutanoyl-CoA <=> 2-Methylbut-2-enoyl-CoA. (2S,3S)-3-Hydroxy-2-methylbutanoyl-CoA <=> 2-Methylbut-2-enoyl-CoA + H2O (R04204, EC 4.2.1.17). Catalysed by enoyl-CoA hydratase: 18793057.
- (-)-Jasmonic acid <=> Methyl jasmonate. S-Adenosyl-L-methionine + (-)-Jasmonic acid <=> S-Adenosyl-L-homocysteine + Methyl jasmonate (R05759, EC 2.1.1.141). Catalysed by jasmonate O-methyltransferase: 18789539, 18789736.
- Divinyl chlorophyllide a <=> Chlorophyllide. Divinyl chlorophyllide a + NADPH + H+ <=> Chlorophyllide + NADP+ (R06272, EC 1.3.1.75). Catalysed by divinyl chlorophyllide a 8-vinyl-reductase: 18792216.
- Chlorophyllide <=> Protochlorophyllide. Chlorophyllide + NADP+ <=> Protochlorophyllide + NADPH + H+ (R03845, EC 1.3.1.33). Catalysed by protochlorophyllide reductase: 18779061.
- Protochlorophyllide <=> Divinylprotochlorophyllide. Divinylprotochlorophyllide + NADPH + H+ <=> Protochlorophyllide + NADP+ (R06896, EC 1.3.1.75). Catalysed by divinyl chlorophyllide a 8-vinyl-reductase: 18792216.
- Chlorophyllide <=> Chlorophyll a. Chlorophyll a + H2O <=> Chlorophyllide + Phytol (R05618, EC 3.1.1.14). Catalysed by chlorophyllase: 18768229, 18792394.
- Chlorophyll a <=> Pheophytin a. Chlorophyll a + 2 H+ <=> Pheophytin a + Magnesium cation (R08584, EC 4.99.1.10). Catalysed by magnesium dechelatase: 18768837, 18778046.
- Chlorophyllide <=> Chlorophyll a. Chlorophyllide + Phytyl diphosphate <=> Chlorophyll a + Diphosphate (R06284, EC 2.5.1.62). Catalysed by chlorophyll/bacteriochlorophyll a synthase: 18774974.
- Chlorophyllide <=> 7(1)-Hydroxychlorophyllide a. Chlorophyllide + Oxygen + NADPH + H+ <=> 7(1)-Hydroxychlorophyllide a + H2O + NADP+ (R08203, EC 1.14.13.122). Catalysed by chlorophyllide a oxygenase: 18790794.
- 7(1)-Hydroxychlorophyllide a <=> Chlorophyllide b. 7(1)-Hydroxychlorophyllide a + Oxygen + NADPH + H+ <=> Chlorophyllide b + 2 H2O + NADP+ (R08204, EC 1.14.13.122). Catalysed by chlorophyllide a oxygenase: 18790794.
- Chlorophyllide b <=> Chlorophyll b. Chlorophyllide b + Phytyl diphosphate <=> Chlorophyll b + Diphosphate (R09067, EC 2.5.1.62). Catalysed by chlorophyll/bacteriochlorophyll a synthase: 18774974.
- Chlorophyll b <=> 7(1)-Hydroxychlorophyll a. 7(1)-Hydroxychlorophyll a + NAD+ <=> Chlorophyll b + NADH + H+ (R09069, EC 1.1.1.294). Catalysed by chlorophyll(ide) b reductase: 18769109, 18786526.
- 7(1)-Hydroxychlorophyll a <=> Chlorophyll a. 7(1)-Hydroxychlorophyll a + 2 Reduced ferredoxin + 2 H+ <=> Chlorophyll a + 2 Oxidized ferredoxin + H2O (R09071, EC 1.17.7.2). Catalysed by 7-hydroxymethyl chlorophyll a reductase: 18793873.
- Chlorophyll b <=> 7(1)-Hydroxychlorophyll a. 7(1)-Hydroxychlorophyll a + NADP+ <=> Chlorophyll b + NADPH + H+ (R09070, EC 1.1.1.294). Catalysed by chlorophyll(ide) b reductase: 18769109, 18786526.
- Chlorophyllide b <=> Chlorophyll b. Chlorophyll b + H2O <=> Chlorophyllide b + Phytol (R09068, EC 3.1.1.14). Catalysed by chlorophyllase: 18768229, 18792394.
- 7(1)-Hydroxychlorophyllide a <=> Chlorophyllide b. 7(1)-Hydroxychlorophyllide a + NAD+ <=> Chlorophyllide b + NADH + H+ (R08914, EC 1.1.1.294). Catalysed by chlorophyll(ide) b reductase: 18769109, 18786526.
- 7(1)-Hydroxychlorophyllide a <=> Chlorophyllide b. 7(1)-Hydroxychlorophyllide a + NADP+ <=> Chlorophyllide b + NADPH + H+ (R08915, EC 1.1.1.294). Catalysed by chlorophyll(ide) b reductase: 18769109, 18786526.
- Chlorophyllide <=> Pheophorbide a. Chlorophyllide + 2 H+ <=> Pheophorbide a + Magnesium cation (R09033, EC 4.99.1.10). Catalysed by magnesium dechelatase: 18768837, 18778046.
- Pheophorbide a <=> Red chlorophyll catabolite. Pheophorbide a + 2 Reduced ferredoxin + 2 H+ + Oxygen <=> Red chlorophyll catabolite + 2 Oxidized ferredoxin (R08921, EC 1.14.15.17). Catalysed by pheophorbide a oxygenase: 18773030.
- Bacteriochlorophyllide a <=> Geranylgeranyl bacteriochlorophyllide a. Geranylgeranyl diphosphate + Bacteriochlorophyllide a <=> Geranylgeranyl bacteriochlorophyllide a + Diphosphate (R11514, EC 2.5.1.133). Catalysed by chlorophyll/bacteriochlorophyll a synthase: 18774974.
- Divinyl chlorophyllide a <=> Divinylprotochlorophyllide. Divinyl chlorophyllide a + NADP+ <=> Divinylprotochlorophyllide + NADPH + H+ (R06286, EC 1.3.1.33). Catalysed by protochlorophyllide reductase: 18779061.
- (-)-Epiafzelechin <=> Pelargonidin. (-)-Epiafzelechin + 2 NADP+ <=> Pelargonidin + 2 NADPH + H+ (R06541, EC 1.3.1.77). Catalysed by anthocyanidin reductase: 18778549.
- (-)-Epicatechin <=> Cyanidin. (-)-Epicatechin + 2 NADP+ <=> Cyanidin + 2 NADPH + H+ (R06542, EC 1.3.1.77). Catalysed by anthocyanidin reductase: 18778549.
- Cyanidin <=> Leucocyanidin. Cyanidin + Succinate + CO2 + 2 H2O <=> Leucocyanidin + 2-Oxoglutarate + Oxygen + H+ (R05036, EC 1.14.20.4). Catalysed by anthocyanidin synthase: 18777055.
- Leucocyanidin <=> Taxifolin. Leucocyanidin + NADP+ <=> Taxifolin + NADPH + H+ (R03636, EC 1.1.1.219). Catalysed by bifunctional dihydroflavonol 4-reductase/flavanone 4-reductase: 18788884.
- Leucocyanidin <=> Taxifolin. Leucocyanidin + 2-Oxoglutarate + Oxygen <=> Taxifolin + Succinate + CO2 + H2O (R05723, EC 1.14.20.4). Catalysed by anthocyanidin synthase: 18777055.
- Leucocyanidin <=> (+)-Catechin. Leucocyanidin + NADPH + H+ <=> (+)-Catechin + NADP+ + H2O (R06532, EC 1.17.1.3). Catalysed by leucoanthocyanidin reductase: 18789589.
- Cyanidin <=> Cyanidin 3-O-glucoside. Cyanidin + UDP-glucose <=> Cyanidin 3-O-glucoside + UDP (R06535, EC 2.4.1.115). Catalysed by anthocyanidin 3-O-glucosyltransferase: 18785045, 18791494.
- (-)-Epigallocatechin <=> Delphinidin. (-)-Epigallocatechin + 2 NADP+ <=> Delphinidin + 2 NADPH + H+ (R06543, EC 1.3.1.77). Catalysed by anthocyanidin reductase: 18778549.
- Delphinidin <=> Leucodelphinidin. Delphinidin + Succinate + CO2 + 2 H2O <=> Leucodelphinidin + 2-Oxoglutarate + Oxygen + H+ (R05037, EC 1.14.20.4). Catalysed by anthocyanidin synthase: 18777055.
- Leucodelphinidin <=> Dihydromyricetin. Leucodelphinidin + NADP+ <=> Dihydromyricetin + NADPH + H+ (R05038, EC 1.1.1.219). Catalysed by bifunctional dihydroflavonol 4-reductase/flavanone 4-reductase: 18788884.
- Leucodelphinidin <=> (+)-Gallocatechin. Leucodelphinidin + NADPH + H+ <=> (+)-Gallocatechin + NADP+ + H2O (R06533, EC 1.17.1.3). Catalysed by leucoanthocyanidin reductase: 18789589.
- Delphinidin <=> Delphinidin 3-O-glucoside. Delphinidin + UDP-glucose <=> Delphinidin 3-O-glucoside + UDP (R06536, EC 2.4.1.115). Catalysed by anthocyanidin 3-O-glucosyltransferase: 18785045, 18791494.
- Lathosterol <=> 7-Dehydrocholesterol. Lathosterol + 2 Ferrocytochrome b5 + Oxygen + 2 H+ <=> 7-Dehydrocholesterol + 2 Ferricytochrome b5 + 2 H2O (R07215, EC 1.14.19.20). Catalysed by Delta7-sterol 5-desaturase: 18783760.
- 1,7-Dimethylxanthine <=> 1,7-Dimethyluric acid. 1,7-Dimethylxanthine + Oxygen + H2O <=> 1,7-Dimethyluric acid + Hydrogen peroxide (R07977, EC 1.17.3.2). Catalysed by xanthine dehydrogenase/oxidase: 18780893.
- Primary fluorescent chlorophyll catabolite <=> Red chlorophyll catabolite. Primary fluorescent chlorophyll catabolite + 2 Oxidized ferredoxin <=> Red chlorophyll catabolite + 2 Reduced ferredoxin + 2 H+ (R09032, EC 1.3.7.12). Catalysed by red chlorophyll catabolite reductase: 18769442.
- Long-chain aldehyde <=> Alkane. Long-chain aldehyde <=> Alkane + CO (R09466, EC 4.1.99.5). Catalysed by aldehyde decarbonylase: 18785414, 18786441, 18787082, 18787499, 18787644.
- (2E,6E)-Farnesol <=> trans,trans-Farnesyl phosphate. (2E,6E)-Farnesol + CTP <=> trans,trans-Farnesyl phosphate + CDP (R09849, EC 2.7.1.216). Catalysed by farnesol kinase: 18773060.
- (+)-Secoisolariciresinol <=> (-)-Lariciresinol. (+)-Secoisolariciresinol + NADP+ <=> (-)-Lariciresinol + NADPH + H+ (R10228, EC 1.23.1.4). Catalysed by pinoresinol/lariciresinol reductase: 18775767, 18775835, 18776245, 18777823, 18778052.
- (-)-Lariciresinol <=> (-)-Pinoresinol. (-)-Lariciresinol + NADP+ <=> (-)-Pinoresinol + NADPH + H+ (R10227, EC 1.23.1.3). Catalysed by pinoresinol/lariciresinol reductase: 18775767, 18775835, 18776245, 18777823, 18778052.
- (2E,6E)-Farnesol <=> 2-trans,6-trans-Farnesal. (2E,6E)-Farnesol + NAD+ <=> 2-trans,6-trans-Farnesal + NADH + H+ (R10412, EC 1.1.1.354). Catalysed by NAD+-dependent farnesol dehydrogenase: 109949998.
- Prunasin <=> Mandelonitrile. Mandelonitrile + UDP-glucose <=> Prunasin + UDP (R10638, EC 2.4.1.354). Catalysed by (R)-mandelonitrile beta-glucosyltransferase: 18788923.
- Very-long-chain (3R)-3-hydroxyacyl-CoA <=> Very-long-chain 3-oxoacyl-CoA. Very-long-chain (3R)-3-hydroxyacyl-CoA + NADP+ <=> Very-long-chain 3-oxoacyl-CoA + NADPH + H+ (R10826, EC 1.1.1.330). Catalysed by 17beta-estradiol 17-dehydrogenase / very-long-chain 3-oxoacyl-CoA reductase: 18788132, 18789804, 18790432.
- Very-long-chain (3R)-3-hydroxyacyl-CoA <=> Very-long-chain trans-2,3-dehydroacyl-CoA. Very-long-chain (3R)-3-hydroxyacyl-CoA <=> Very-long-chain trans-2,3-dehydroacyl-CoA + H2O (R10827, EC 4.2.1.134). Catalysed by very-long-chain (3R)-3-hydroxyacyl-CoA dehydratase: 18772196, 18773179.
- Very-long-chain trans-2,3-dehydroacyl-CoA <=> Very-long-chain acyl-CoA. Very-long-chain acyl-CoA + NADP+ <=> Very-long-chain trans-2,3-dehydroacyl-CoA + NADPH + H+ (R10828, EC 1.3.1.93). Catalysed by very-long-chain enoyl-CoA reductase: 18784679.
- Bacteriochlorophyll a <=> Geranylgeranyl bacteriochlorophyllide a. Bacteriochlorophyll a + 3 NADP+ <=> Geranylgeranyl bacteriochlorophyllide a + 3 NADPH + 3 H+ (R11226, EC 1.3.1.111). Catalysed by geranylgeranyl diphosphate/geranylgeranyl-bacteriochlorophyllide a reductase: 18772334, 18776056.
- Dihydro-4-coumaroyl-CoA <=> Phloretin. Dihydro-4-coumaroyl-CoA + 3 Malonyl-CoA <=> Phloretin + 4 CoA + 3 CO2 (R12117, EC 2.3.1.74). Catalysed by chalcone synthase: 18766147, 18789485, 18793306.
- Phloretin <=> Phlorizin. UDP-glucose + Phloretin <=> UDP + Phlorizin (R12088, EC 2.4.1.357). Catalysed by phlorizin synthase: 18775123, 18789262, 18789439, 18789761, 18792481.
- 9-Hydroxy-12-oxo-10(E),15(Z)-octadecadienoic acid <=> 9-Hydroxy-12-oxo-15(Z)-octadecenoic acid. 9-Hydroxy-12-oxo-10(E),15(Z)-octadecadienoic acid + NADPH + H+ <=> 9-Hydroxy-12-oxo-15(Z)-octadecenoic acid + NADP+ (R12141, EC 1.3.1.-). Catalysed by chloroplastic oxoene reductase: 18766852, 18767260, 18767663, 18768029, 18768062, 18768260, 18768358, 18768384.
- Links (11R)-Carlactonoic acid and (11R)-Methyl carlactonoate. (11R)-Carlactonoic acid + S-Adenosyl-L-methionine <=> (11R)-Methyl carlactonoate + S-Adenosyl-L-homocysteine (R13561, EC 2.1.1.-). Catalysed by carlactonoate methyltransferase: 18770151.
- UDP-glucose <=> D-Glucose 1-phosphate. UDP-glucose + H2O <=> UMP + D-Glucose 1-phosphate (R00287, EC 3.6.1.9). Catalysed by ectonucleotide pyrophosphatase/phosphodiesterase family member 1/3: 18769243.
- UDP-glucose <=> D-Glucose 1-phosphate. UTP + D-Glucose 1-phosphate <=> Diphosphate + UDP-glucose (R00289, EC 2.7.7.64, 2.7.7.9). Catalysed by UTP--glucose-1-phosphate uridylyltransferase: 18782008, 18787376; UDP-sugar pyrophosphorylase: 18790905.
- UDP-glucose <=> Amylose. UDP-glucose + Amylose <=> UDP + Amylose (R00292, EC 2.4.1.242). Catalysed by granule-bound starch synthase: 18776048, 18785206.
- D-Fructose <=> D-Fructose 6-phosphate. ATP + D-Fructose <=> ADP + D-Fructose 6-phosphate (R00760, EC 2.7.1.1, 2.7.1.4). Catalysed by hexokinase: 18771791, 18773266, 18779707, 18781930, 18792370; fructokinase: 18767332, 18783524, 18786643, 18786688, 18792833.
- UDP-glucose <=> Sucrose 6'-phosphate. UDP-glucose + D-Fructose 6-phosphate <=> UDP + Sucrose 6'-phosphate (R00766, EC 2.4.1.14). Catalysed by sucrose-phosphate synthase: 18768098, 18771657, 18789554, 18790710.
- Sucrose 6'-phosphate <=> Sucrose. Sucrose 6'-phosphate + H2O <=> Sucrose + Orthophosphate (R00805, EC 3.1.3.24). Catalysed by sucrose-6-phosphatase: 18770457, 18775718.
- Sucrose <=> D-Fructose. Sucrose + H2O <=> D-Fructose + D-Glucose (R00801, EC 3.2.1.20, 3.2.1.26). Catalysed by alpha-glucosidase: 18778713, 18781275; beta-fructofuranosidase: 18770070, 18771178, 18771596, 18771904, 18776102, 18782201, 18784736, 18788064.
- Sucrose <=> UDP-glucose. UDP-glucose + D-Fructose <=> UDP + Sucrose (R00806, EC 2.4.1.13). Catalysed by sucrose synthase: 18767223, 18770262, 18777229, 18781998, 18790747, 18791635.
- UDP-glucose <=> alpha,alpha'-Trehalose 6-phosphate. UDP-glucose + alpha-D-Glucose 6-phosphate <=> UDP + alpha,alpha'-Trehalose 6-phosphate (R02737, EC 2.4.1.15). Catalysed by trehalose 6-phosphate synthase/phosphatase: 18776343, 18776779, 18780346, 18780844, 18780959, 18784075, 18788435, 18788532, 18791614.
- alpha,alpha'-Trehalose 6-phosphate <=> alpha,alpha-Trehalose. alpha,alpha'-Trehalose 6-phosphate + H2O <=> alpha,alpha-Trehalose + Orthophosphate (R02778, EC 3.1.3.12). Catalysed by trehalose 6-phosphate phosphatase: 18772467, 18777374, 18784720, 18785051, 18793828; trehalose 6-phosphate synthase/phosphatase: 18776343, 18776779, 18780346, 18780844, 18780959, 18784075, 18788435, 18788532, 18791614.
- Links UDP-glucose and UDP-6-sulfoquinovose. UDP-glucose + Sulfite <=> UDP-6-sulfoquinovose + H2O (R05775, EC 3.13.1.1). Catalysed by UDP-sulfoquinovose synthase: 18790466.
- (S)-3-Methyl-2-oxopentanoic acid + Enzyme N6-(lipoyl)lysine <=> [Dihydrolipoyllysine-residue (2-methylpropanoyl)transferase] S-(2-methylbutanoyl)dihydrolipoyllysine + CO2 (R04225, EC 1.2.4.4). Catalysed by 2-oxoisovalerate dehydrogenase E1 component subunit alpha: 18780924; 2-oxoisovalerate dehydrogenase E1 component subunit beta: 18771997.
- Prephytoene diphosphate <=> all-trans-Phytoene + Diphosphate (R07270, EC 2.5.1.32). Catalysed by 15-cis-phytoene synthase: 18772561, 18783695, 18784309.
- Episterol + 2 Ferrocytochrome b5 + Oxygen + 2 H+ <=> 5,7,24(28)-Ergostatrienol + 2 Ferricytochrome b5 + 2 H2O (R07505). Catalysed by Delta7-sterol 5-desaturase: 18783760.
- Enzyme N6-(dihydrolipoyl)lysine + NAD+ <=> Enzyme N6-(lipoyl)lysine + NADH + H+ (R07618, EC 1.8.1.4). Catalysed by dihydrolipoyl dehydrogenase: 18789271, 18793393.

## Other genes on the map
- 18792472: pyruvate, phosphate dikinase, chloroplastic isoform X1 [K01006; EC 2.7.9.1]
- 18774601: pyruvate decarboxylase 1 [K01568; EC 4.1.1.1]
- 18775031: pyruvate decarboxylase 2 [K01568; EC 4.1.1.1]
- 18779199: pyruvate decarboxylase 1 [K01568; EC 4.1.1.1]
- 18780204: pyruvate decarboxylase 1 [K01568; EC 4.1.1.1]
- 18774187: N-carbamoylputrescine amidase [K12251; EC 3.5.1.53]
- 18769533: cytochrome P450 734A1 [K15639; EC 1.14.-.-]
- 18788894: cytochrome P450 711A1 [K20771; EC 1.14.-.-]
- 18790989: cytochrome P450 711A1 isoform X1 [K20771; EC 1.14.-.-]
- 18791455: cytochrome P450 711A1 [K20771; EC 1.14.-.-]
- 18767070: gamma-glutamyl peptidase 5 [K22314; EC 3.4.19.16]
- 18792319: gamma-glutamyl peptidase 5 [K22314; EC 3.4.19.16]

This pathway is Biosynthesis of secondary metabolites - Prunus persica (peach).
KEGG pathway pper01110

## Modules complete in this genome
- Lysine biosynthesis, DAP aminotransferase pathway, aspartate => lysine (M00527)
- Tocopherol/tocotorienol biosynthesis, homogentisate + phytyl/geranylgeranyl-PP => tocopherol/tocotorienol (M00112)
- Jasmonic acid biosynthesis (M00113)
- Valine/isoleucine biosynthesis, pyruvate => valine / 2-oxobutanoate => isoleucine (M00019)
- Cysteine biosynthesis, serine => cysteine (M00021)
- Shikimate pathway, phosphoenolpyruvate + erythrose-4P => chorismate (M00022)
- Tryptophan biosynthesis, chorismate => tryptophan (M00023)
- Riboflavin biosynthesis, plants and bacteria, GTP => riboflavin/FMN/FAD (M00125)
- Ethylene biosynthesis, methionine => ethylene (M00368)
- C10-C20 isoprenoid biosynthesis, bacteria (M00364)
- C10-C20 isoprenoid biosynthesis, plants (M00366)
- Histidine biosynthesis, PRPP => histidine (M00026)
- Tyrosine biosynthesis, chorismate => arogenate => tyrosine (M00040)
- Flavanone biosynthesis, phenylalanine => naringenin (M00137)
- Flavonoid biosynthesis, naringenin => pelargonidin (M00138)
- Monolignol biosynthesis, phenylalanine/tyrosine => monolignol (M00039)
- Castasterone biosynthesis, plants, campesterol => castasterone (M00371)
- Glyoxylate cycle (M00012)
- Abscisic acid biosynthesis, plants, 9'-cis-neoxanthin/9-cis-violaxanthin => abscisic acid (M00372)
- Ascorbate biosynthesis, plants, fructose-6P => ascorbate (M00114)
- Threonine biosynthesis, aspartate => homoserine => threonine (M00018)
- Heme biosynthesis, plants and bacteria, glutamate => heme (M00121)
- C5 isoprenoid biosynthesis, mevalonate pathway (M00095)
- C5 isoprenoid biosynthesis, non-mevalonate pathway (M00096)
- Lycopene biosynthesis, geranylgeranyl-PP => lycopene (M00097)
- Photorespiration (M00532)
- Leucine biosynthesis, 2-oxoisovalerate => 2-oxoisocaproate (M00432)
- Phenylalanine biosynthesis, chorismate => arogenate => phenylalanine (M00910)
- Gibberellin A12 biosynthesis, plants, GAPP => GA12 (M00927)
- Phytosterol biosynthesis, squalene 2,3-epoxide => campesterol/sitosterol (M00917)
- Phylloquinone biosynthesis, chorismate (+ phytyl-PP) => phylloquinol (M00932)
- Plastoquinone biosynthesis, homogentisate + solanesyl-PP => plastoquinol (M00933)
- Gibberellin A4/A1 biosynthesis, plants, GA12/GA53 => GA4/GA1 (M00928)
- Lutein biosynthesis, plants, lycopene => lutein (M01040)
- Xanthophyll cycle (M01046)
- Zeaxanthin biosynthesis, lycopene => beta-carotene => zeaxanthin (M01045)

## Related pathways
- Glycolysis / Gluconeogenesis; Citrate cycle (TCA cycle); Pentose phosphate pathway; Ascorbate and aldarate metabolism; Cutin, suberine and wax biosynthesis; Steroid biosynthesis; Ubiquinone and other terpenoid-quinone biosynthesis; Arginine biosynthesis; Purine metabolism; Caffeine metabolism; Alanine, aspartate and glutamate metabolism; Glycine, serine and threonine metabolism; Monobactam biosynthesis; Cysteine and methionine metabolism; Valine, leucine and isoleucine degradation; Valine, leucine and isoleucine biosynthesis; Lysine biosynthesis; Histidine metabolism; Tryptophan metabolism; Phenylalanine, tyrosine and tryptophan biosynthesis; Phosphonate and phosphinate metabolism; Cyanoamino acid metabolism; Starch and sucrose metabolism; Glycerophospholipid metabolism; alpha-Linolenic acid metabolism; Glyoxylate and dicarboxylate metabolism; Butanoate metabolism; Riboflavin metabolism; Pantothenate and CoA biosynthesis; Porphyrin metabolism; Terpenoid backbone biosynthesis; Monoterpenoid biosynthesis; Diterpenoid biosynthesis; Brassinosteroid biosynthesis; Carotenoid biosynthesis; Zeatin biosynthesis; Sesquiterpenoid and triterpenoid biosynthesis; Phenylpropanoid biosynthesis; Flavonoid biosynthesis; Anthocyanin biosynthesis; Isoflavonoid biosynthesis; Flavone and flavonol biosynthesis; Stilbenoid, diarylheptanoid and gingerol biosynthesis; Isoquinoline alkaloid biosynthesis; Tropane, piperidine and pyridine alkaloid biosynthesis; Betalain biosynthesis; Glucosinolate biosynthesis; Biosynthesis of various plant secondary metabolites
